One subsystem of Path2Models BMID000000140322, a genome-scale metabolic model of Salmonella enteritidis PT4 (strain P125109): 2 reactions and 2 genes.
The model assigns no subsystems; reactions are grouped by the KEGG pathway of their KEGG reaction, so a group may be only a fragment of its pathway. Arrows are two-way because the pipeline did not curate directions.

1. 13-HODE:NAD+ oxidoreductase
   H(+) + NADH(2-) + 13-KODE <-> NAD(+) + 13(S)-HODE  (intracellular)
   Genes: SEN1510

2. Phosphatidylcholine 2-acylhydrolase, EC 3.1.1.4
   linoleate + 1-acylglycerophosphocholine <-> a 1,2-diacyl-sn-glycero-3-phosphocholine + H2O  (intracellular)
   Genes: SEN3752

Genes: SEN1510, SEN3752

Subsystem: Linoleic acid metabolism